Pentose phosphate pathway in Staphylococcus aureus M1510
Subsystem of AGORA2 Staphylococcus aureus M1510, a genome-scale metabolic model of Staphylococcus aureus M1510, version 2.01. It holds 20 reactions and 19 genes.

reaction | equation | compartment | EC | gene rule | PMID
Deoxyribokinase | ATP + 2-deoxy-D-ribose -> 2-deoxy-D-ribose 5-phosphate(2-) + ADP + H+ | cytosol | 2.7.1.15 | WWS_RS05230 | -
2-Deoxy-D-ribose-5-phosphate acetaldehyde-lyase | 2-deoxy-D-ribose 5-phosphate(2-) <-> Acetaldehyde + Glyceraldehyde 3-phosphate | cytosol | 4.1.2.4 | WWS_RS14860 or WWS_RS04585 | -
Transaldolase | Glyceraldehyde 3-phosphate + Sedoheptulose 7-phosphate <-> D-Erythrose 4-phosphate + D-Fructose 6-phosphate | cytosol | 2.2.1.2 | 1169277.3.1763_41.peg | -
Sedoheptulose 1,7-bisphosphate D-glyceraldehyde-3-phosphate-lyase | Sedoheptulose 1,7-bisphosphate <-> Dihydroxyacetone phosphate + D-Erythrose 4-phosphate | cytosol | 4.1.2.13 | WWS_RS14800 or WWS_RS17140 | -
Transketolase | D-Erythrose 4-phosphate + D-xylulose 5-phosphate(2-) <-> D-Fructose 6-phosphate + Glyceraldehyde 3-phosphate | cytosol | 2.2.1.1 | 1169277.3.1271_42.peg | -
Transketolase | alpha-D-Ribose 5-phosphate + D-xylulose 5-phosphate(2-) <-> Glyceraldehyde 3-phosphate + Sedoheptulose 7-phosphate | cytosol | 2.2.1.1 | 1169277.3.1271_42.peg | -
ATPSedoheptulose 7-phosphate 1-phosphotransferase | ATP + Sedoheptulose 7-phosphate -> ADP + H+ + Sedoheptulose 1,7-bisphosphate | cytosol | 2.7.1.11 | WWS_RS12510 | -
2-Deoxy-D-Ribose 1-Phosphate 1, 5-Phosphomutase Ec:5.4.2.7 | 2-Deoxy-D-ribose 1-phosphate <-> 2-deoxy-D-ribose 5-phosphate(2-) | cytosol | 5.4.2.7 | WWS_RS04590 | -
glucose 6-phosphate dehydrogenase | D-Glucose 6-phosphate + NADP+ -> 6-phospho-D-glucono-1,5-lactone + H+ + NADPH | cytosol | - | WWS_RS11585 | -
6-Phosphogluconolactonase | 6-phospho-D-glucono-1,5-lactone + H2O -> 6-Phospho-D-gluconate + H+ | cytosol | 3.1.1.31 | 1169277.3.1908_32.peg | -
Phosphogluconate Dehydrogenase | 6-Phospho-D-gluconate + NADP+ -> CO2 + NADPH + D-ribulose 5-phosphate(2-) | cytosol | 1.1.1.351, 1.1.1.44 | 1169277.3.1500_18.peg | -
Ribulose 5-Phosphate 3-Epimerase | D-ribulose 5-phosphate(2-) <-> D-xylulose 5-phosphate(2-) | cytosol | 5.1.3.1 | WWS_RS09900 | -
Ribose-5-Phosphate Isomerase | alpha-D-Ribose 5-phosphate <-> D-ribulose 5-phosphate(2-) | cytosol | 5.3.1.6 | WWS_RS15820 | -
gluconokinase | ATP + D-gluconate -> 6-Phospho-D-gluconate + ADP + H+ | cytosol | 2.7.1.12 | WWS_RS16640 | -
Phosphopentomutase | alpha-D-Ribose 1-phosphate <-> alpha-D-Ribose 5-phosphate | cytosol | 5.4.2.-, 5.4.2.2, 5.4.2.7 | WWS_RS04590 | -
Phosphoribosylpyrophosphate Synthetase | ATP + alpha-D-Ribose 5-phosphate <-> AMP + H+ + 5-Phospho-alpha-D-ribose 1-diphosphate | cytosol | 2.7.6.1 | WWS_RS06245 | -
Ribokinase | ATP + D-ribose -> ADP + H+ + alpha-D-Ribose 5-phosphate | cytosol | 2.7.1.15 | WWS_RS05230 | -
D-Ribulokinase | ATP + D-ribulose -> ADP + H+ + D-ribulose 5-phosphate(2-) | cytosol | 2.7.1.47 | WWS_RS06565 | -
L-ribulokinase (L-ribulose) | ATP + L-Ribulose -> ADP + H+ + L-Ribulose 5-phosphate | cytosol | 2.7.1.16 | WWS_RS06565 | -
Xylitol Dehydrogenase (D-Xyulose-Forming) | NAD+ + xylitol <-> H+ + NADH + D-xylulose | cytosol | 1.1.1.9 | WWS_RS05170 or WWS_RS05150 | -